Porphyrin and chlorophyll metabolism in Mycoplasmoides pneumoniae 54089
Subsystem of 1263756.3 (emmamglass/Bacterial_Pathogens_GENRE_Database), a genome-scale metabolic model of Mycoplasmoides pneumoniae 54089. It holds 4 reactions and 3 genes.
The model file names no subsystems; reactions are grouped by the subsystem or pathway that their identifiers have in BiGG, VMH, KEGG or MetaCyc, so a group may be only a fragment of its pathway.
Gene identifiers with a prefix, such as kal:KALB_1452, appear to be sequence matches in KEGG and can belong to other species.

1. Anaerobic Cobalt Chelatase (rxn37661_c), EC 4.99.1.3
   Co2+ + Sirohydrochlorin <-> Cobalt-precorrin 2 + 2 H+  (cytosol)
   Genes: kal:KALB_1452

2. Glutamate--Trna Ligase (rxn32256_c), EC 6.1.1.17, 6.1.1.24
   tRNA-Glu + ATP + L-Glutamate <-> L-Glutamyl-tRNA-Glu + PPi + AMP + H+  (cytosol)
   Genes: mpn:MPN678

3. S-Adenosyl-L-Methionine:Cobalt-Precorrin-5B (C1)-Methyltransferase (rxn07587_c), EC 2.1.1.195
   Cobalt-precorrin 5B + S-Adenosyl-L-methionine <-> Cobalt-precorrin 6 + S-Adenosyl-homocysteine + H+  (cytosol)
   Genes: pth:PTH_0951

4. Protoporphyrinogen-IX:oxygen oxidoreductase (rxn02304_c), EC 1.3.3.4
   2 ProtoporphyrinogenIX + 3 O2 <-> 2 Protoporphyrin + 6 H2O  (cytosol)

Genes: kal:KALB_1452, mpn:MPN678, pth:PTH_0951